AGORA2 Bdellovibrio bacteriovorus SSB218315: Reactions with no subsystem
Organism: Bdellovibrio bacteriovorus SSB218315
11 reactions and 7 genes.

reaction | equation | compartment | EC | gene rule | PMID
ATPS4pp: ATP synthase (four protons for one ATP), periplasmatic | ADP [cytosol] + 4 proton [periplasm] + hydrogenphosphate [cytosol] → ATP [cytosol] + Water [cytosol] + 3 proton [cytosol] | several | - | - | -
CYTBDpp: cytochrome oxidase bd (ubiquinol-8: 2 protons), periplasmatic | 2 proton [cytosol] + 0.5 O2 [cytosol] + Ubiquinol-8 [cytosol] → Water [cytosol] + 2 proton [periplasm] + Ubiquinone-8 [cytosol] | several | - | - | -
NADH5: NADH dehydrogenase (ubiquinone-8 ) | proton + Nicotinamide adenine dinucleotide - reduced + Ubiquinone-8 → Nicotinamide adenine dinucleotide + Ubiquinol-8 | cytosol | 1.6.5.3 | B9G79_RS16655 | -
NADH6pp: NADH dehydrogenase (ubiquinone-8 & 3.5 protons), periplasmatic | 4.5 proton [cytosol] + Nicotinamide adenine dinucleotide - reduced [cytosol] + Ubiquinone-8 [cytosol] → 3.5 proton [periplasm] + Nicotinamide adenine dinucleotide [cytosol] + Ubiquinol-8 [cytosol] | several | - | - | -
NADH9: NADH dehydrogenase (demethylmenaquinone-8 & 0 protons) | 2-Demethylmenaquinone 8 + proton + Nicotinamide adenine dinucleotide - reduced → 2-Demethylmenaquinol 8 + Nicotinamide adenine dinucleotide | cytosol | 1.6.5.3 | B9G79_RS16655 | -
CYO1b: cytochrome-c oxidase (2 protons) | 2 Ferrocytochrome C + 2 proton + 0.5 O2 → 2 Ferricytochrome c + Water | cytosol | 1.9.3.1 | B9G79_RS16890 or B9G79_RS06245 or B9G79_RS16885 or B9G79_RS06255 or B9G79_RS06255 or B9G79_RS16880 | -
NTRIR5: Cytochrome c nitrite reductase | 6 Ferricytochrome c + 2 Water + Ammonium ⇌ 6 Ferrocytochrome C + 8 proton + Nitrite | cytosol | 1.7.2.2 | B9G79_RS05130 | -
CYOO3pp: cytochrome-c oxidase (H+/e- = 2), periplasmatic | 2 Ferrocytochrome C [cytosol] + 6 proton [cytosol] + 0.5 O2 [cytosol] → 2 Ferricytochrome c [cytosol] + Water [cytosol] + 4 proton [periplasm] | several | - | - | -
CYTBD2pp: cytochrome oxidase bd (menaquinol-8: 2 protons), periplasmatic | 2 proton [cytosol] + Menaquinol 8 [cytosol] + 0.5 O2 [cytosol] → Water [cytosol] + 2 proton [periplasm] + Menaquinone 8 [cytosol] | several | - | - | -
NADH10: NADH dehydrogenase (menaquinone-8 & 0 protons) | proton + Menaquinone 8 + Nicotinamide adenine dinucleotide - reduced → Menaquinol 8 + Nicotinamide adenine dinucleotide | cytosol | 1.6.5.3 | B9G79_RS16655 | -
bio1 | 0.0079397 10-Formyltetrahydrofolate + 0.0079397 2-Demethylmenaquinone 8 + 0.0079397 5-Methyltetrahydrofolate + 0.0079397 acyl carrier protein + 0.0018061 Peptidoglycan polymer (n subunits) + 0.0079397 Adenosylcobalamin + 0.26756 L-alanine + 0.0079397 S-Adenosyl-L-methionine + 0.1934 L-arginine + 0.14833 L-asparagine + 0.14833 L-aspartate + 41.2914 ATP + 0.0079397 calcium(2+) + 0.0079397 Chloride + 0.0085871 cardiolipin (tetraoctadecanoyl, n-C18:0) + 0.0085871 cardiolipin (14-methyl-hexadecanoyl, anteiso-C17) + 0.0085871 cardiolipin (15-methyl-hexadecanoyl, iso-C17) + 0.0079397 Coenzyme A + 0.0079397 Co2+ + 0.025039 core oligosaccharide lipid A + 0.026124 CTP + 0.0079397 Cu2+ + 0.056954 L-cysteine + 0.013302 dATP + 0.013571 dCTP + 0.013571 dGTP + DNA replication + 0.013302 dTTP + 0.0079397 Flavin adenine dinucleotide oxidized + 0.0079397 Fe2+ + 0.0079397 Fe3+ + 0.261 L-glutamine + 0.261 L-glutamate + 0.40933 Glycine + 0.0079397 Reduced glutathione + 0.042403 GTP + 41.257 proton + 0.081948 L-histidine + 0.27043 L-isoleucine + 0.0079397 potassium + 0.02504 KDO(2)-lipid IV(A) with laurate + 0.34746 L-leucine + 0.3237 L-lysine + 0.1135 L-methionine + 0.0079397 magnesium + 0.0079397 Mn2+ + 0.0079397 Menaquinone 8 + 0.0079397 Nicotinamide adenine dinucleotide + 0.0079397 Nicotinamide adenine dinucleotide phosphate + 0.0085871 phosphatidylethanolamine (dioctadecanoyl, n-C18:0) + 0.0085871 Phosphatidylethanolamine (14-methyl-hexadecanoyl, anteiso-C17) + 0.0085871 Phosphatidylethanolamine (15-methyl-hexadecanoyl, iso-C17) + 0.0085871 Phosphatidylglycerol (dioctadecanoyl, n-C18:0) + 0.0085871 Phosphatidylglycerol (14-methyl-hexadecanoyl, anteiso-C17) + 0.0085871 Phosphatidylglycerol (15-methyl-hexadecanoyl, iso-C17) + 0.17619 L-phenylalanine + 0.0079397 Protoheme + 0.16103 L-proline + Protein biosynthesis + 0.0079397 Putrescine + 0.0079397 Pyridoxal 5-phosphate + 0.0079397 Ubiquinone-8 + 0.0079397 Riboflavin + RNA transcription + 0.21675 L-serine + 0.0079397 Siroheme + 0.0079397 sulfate + 0.0079397 Spermidine + 0.0079397 5,6,7,8-Tetrahydrofolate + 0.0079397 Thiamine diphosphate + 0.18684 L-threonine + 0.054496 L-tryptophan + 0.11104 L-tyrosine + 0.0018061 Undecaprenyl diphosphate + 0.028225 UTP + 0.30772 L-valine + 0.0079397 Zinc → 0.0072242 Peptidoglycan polymer (n-1 subunits) + 41.257 ADP + 0.0079397 apoprotein + Produced biomass + 0.0079397 Cobinamide + 0.0079397 5,6-Dimethylbenzimidazole + 45.354 Water + 41.2491 hydrogenphosphate + 0.18489 Diphosphate | cytosol | - | - | -